Brevundimonas-naejangsanensis (paromita98/RECONSTRUCTION-OF-GENOME-SCALE-METABOLIC-MODEL): lipid IVA biosynthesis (P. putida)
Organism: Brevundimonas naejangsanensis
6 reactions and 7 genes.

1. (R)-3-Hydroxytetradecanoly-[acyl-carrier-protein]:UDP-N-acetyl-glucosamine 3-O-(3-hydroxytetradecanoyl)transferase (rxn06729_c0), EC 2.3.1.129
   UDP-N-acetylglucosamine + HMA -> UDP-3-O-(beta-hydroxymyristoyl)-N-acetylglucosamine + ACP  (cytosol)
   Genes: NZ_CP032707_1_2844857_2844126 or NZ_CP032707_1_2863041_2862256

2. UDP-3-O-[(3R)-3-hydroxymyristoyl]-N-acetylglucosamine amidohydrolase (rxn03146_c0), EC 3.5.1.108
   H2O + UDP-3-O-(beta-hydroxymyristoyl)-N-acetylglucosamine <-> Acetate + UDP-3-O-(beta-hydroxymyristoyl)-D-glucosamine  (cytosol)
   Genes: NZ_CP032707_1_344523_343684

3. (3R)-3-hydroxymyristoyl-[acyl-carrier protein]:UDP-3-O-[(3R)-3-hydroxymyristoyl]-alpha-D-glucosamine N-acetyltransferase (rxn06723_c0), EC 2.3.1.191
   UDP-3-O-(beta-hydroxymyristoyl)-D-glucosamine + HMA -> H+ + UDP-2,3-bis(3-hydroxytetradecanoyl)glucosamine + ACP  (cytosol)
   Genes: NZ_CP032707_1_2846378_2845365 or NZ_CP032707_1_2864509_2863496

4. UDP-2,3-bis[(3R)-3-hydroxymyristoyl]-alpha-D-glucosamine 2,3-bis[(3R)-3-hydroxymyristoyl]-beta-D-glucosaminyl 1-phosphate phosphohydrolase (rxn03130_c0), EC 3.6.1.54
   H2O + UDP-2,3-bis(3-hydroxytetradecanoyl)glucosamine -> 2 H+ + UMP + Lipid X  (cytosol)
   Genes: NZ_CP032707_1_2844102_2843284 or NZ_CP032707_1_2862232_2861414

5. UDP-2,3-bis(3-hydroxytetradecanoyl)glucosamine:2,3-bis-(3-hydroxytetradecanoyl)-alpha-D-glucosaminyl-1-phosphate 2,3-bis(3-hydroxytetradecanoyl)-glucosaminyltransferase (rxn03159_c0), EC 2.4.1.182
   UDP-2,3-bis(3-hydroxytetradecanoyl)glucosamine + Lipid X <-> UDP + Lipid A disaccharide  (cytosol)

6. ATP:2,3,2',3'-tetrakis(3-hydroxytetradecanoyl)-D-glucosaminyl-beta-D-1,6-glucosaminyl-alpha-phosphate 4-O'-phosphotransferase (rxn03181_c0), EC 2.7.1.130
   ATP + Lipid A disaccharide -> H+ + ADP + Lipid IV(A)  (cytosol)